# Pinene, camphor and geraniol degradation - Serratia sp. SCBI
KEGG pathway sers00907
Organism: Serratia sp. SCBI (Prokaryotes > Bacteria > Enterobacteria > Serratia)
Projected from a reference pathway through KEGG orthologs, so not all of it need apply to this organism.
Only part of this genome's gene assignments is listed here.
Class: Metabolism > Metabolism of terpenoids and polyketides

[Reactions]
* 7-Methyl-3-oxo-6-octenoyl-CoA => 5-Methylhex-4-enoyl-CoA. 7-Methyl-3-oxo-6-octenoyl-CoA + CoA <=> 5-Methylhex-4-enoyl-CoA + Acetyl-CoA (R08091, EC 2.3.1.16). Catalysed by acetyl-CoA acyltransferase: fadA (SERRSCBI_01165), fadI (SERRSCBI_16925).
* (2E)-5-Methylhexa-2,4-dienoyl-CoA => 3-Hydroxy-5-methylhex-4-enoyl-CoA. (2E)-5-Methylhexa-2,4-dienoyl-CoA + H2O <=> 3-Hydroxy-5-methylhex-4-enoyl-CoA (R08093, EC 4.2.1.17). Catalysed by enoyl-CoA hydratase: SERRSCBI_14870; 3-hydroxyacyl-CoA dehydrogenase / enoyl-CoA hydratase / 3-hydroxybutyryl-CoA epimerase: fadJ (SERRSCBI_16920); 3-hydroxyacyl-CoA dehydrogenase / enoyl-CoA hydratase / 3-hydroxybutyryl-CoA epimerase / enoyl-CoA isomerase: fadB (SERRSCBI_01170).
* 3-Hydroxy-5-methylhex-4-enoyl-CoA => 5-Methyl-3-oxo-4-hexenoyl-CoA. 3-Hydroxy-5-methylhex-4-enoyl-CoA + NAD+ <=> 5-Methyl-3-oxo-4-hexenoyl-CoA + NADH + H+ (R08094, EC 1.1.1.35). Catalysed by 3-hydroxyacyl-CoA dehydrogenase / enoyl-CoA hydratase / 3-hydroxybutyryl-CoA epimerase: fadJ; 3-hydroxyacyl-CoA dehydrogenase / enoyl-CoA hydratase / 3-hydroxybutyryl-CoA epimerase / enoyl-CoA isomerase: fadB.
* 5-Methyl-3-oxo-4-hexenoyl-CoA => 3-Methylcrotonyl-CoA. 5-Methyl-3-oxo-4-hexenoyl-CoA + CoA <=> 3-Methylcrotonyl-CoA + Acetyl-CoA (R08095, EC 2.3.1.16). Catalysed by acetyl-CoA acyltransferase: fadA, fadI.
* cis-2-Methyl-5-isopropylhexa-2,5-dienoyl-CoA => 3-Hydroxy-2,6-dimethyl-5-methylene-heptanoyl-CoA. cis-2-Methyl-5-isopropylhexa-2,5-dienoyl-CoA + H2O <=> 3-Hydroxy-2,6-dimethyl-5-methylene-heptanoyl-CoA (R06411, EC 4.2.1.17). Catalysed by enoyl-CoA hydratase: SERRSCBI_14870; 3-hydroxyacyl-CoA dehydrogenase / enoyl-CoA hydratase / 3-hydroxybutyryl-CoA epimerase: fadJ; 3-hydroxyacyl-CoA dehydrogenase / enoyl-CoA hydratase / 3-hydroxybutyryl-CoA epimerase / enoyl-CoA isomerase: fadB.
* trans-2-Methyl-5-isopropylhexa-2,5-dienoyl-CoA => 3-Hydroxy-2,6-dimethyl-5-methylene-heptanoyl-CoA. trans-2-Methyl-5-isopropylhexa-2,5-dienoyl-CoA + H2O <=> 3-Hydroxy-2,6-dimethyl-5-methylene-heptanoyl-CoA (R06412, EC 4.2.1.17). Catalysed by enoyl-CoA hydratase: SERRSCBI_14870; 3-hydroxyacyl-CoA dehydrogenase / enoyl-CoA hydratase / 3-hydroxybutyryl-CoA epimerase: fadJ; 3-hydroxyacyl-CoA dehydrogenase / enoyl-CoA hydratase / 3-hydroxybutyryl-CoA epimerase / enoyl-CoA isomerase: fadB.
